Heme synthesis in Bacillus cereus F837
Subsystem of AGORA2 Bacillus cereus F837, a genome-scale metabolic model of Bacillus cereus F837, version 2.01. It holds 10 reactions and 16 genes.

reaction | equation | compartment | EC | gene rule | PMID
glutamate-1-semialdehyde aminotransferase | L-Glutamate 1-semialdehyde <-> 5-Amino-4-oxopentanoate | cytosol | 5.4.3.8 | BCF_RS21935 or BCF_RS02620 | -
Porphobilinogen Synthase | 2 5-Amino-4-oxopentanoate -> 2 Water + proton + Porphobilinogen | cytosol | 4.2.1.24 | BCF_RS21940 | -
Hydroxymethylbilane Synthase | Water + 4 Porphobilinogen -> Hydroxymethylbilane + 4 Ammonium | cytosol | 2.5.1.61, 4.3.1.8 | BCF_RS21950 | -
Uroporphyrinogen-Iii Synthase | Hydroxymethylbilane -> Water + Uroporphyrinogen III | cytosol | 4.2.1.75 | (BCF_RS10415 or BCF_RS21945 or WP_000992334.1) or (WP_000598114.1 or BCF_RS11530) | -
Uroporphyrinogen Decarboxylase (Uroporphyrinogen Iii) | 4 proton + Uroporphyrinogen III -> 4 Carbon dioxide + Coproporphyrinogen III | cytosol | 4.1.1.37 | BCF_RS05360 | -
Coproporphyrinogen Oxidase (O2 Required) | Coproporphyrinogen III + 2 proton + O2 -> 2 Carbon dioxide + 2 Water + Protoporphyrinogen IX | cytosol | 1.3.3.3 | BCF_RS21110 | -
protoporphyrin hydrolase | 3 O2 + 2 Protoporphyrinogen IX -> 6 Water + 2 Protoporphyrin | cytosol | 1.3.3.4 | BCF_RS11860 or BCF_RS05370 | -
Ferrochelatase, Cytosol | Fe2+ + Protoporphyrin -> 2 proton + Protoheme | cytosol | - | BCF_RS05365 or BCF_RS05735 | -
Heme O synthase | Farnesyl diphosphate + Water + Protoheme -> Heme O + Diphosphate | cytosol | 2.5.1.- | BCF_RS19200 | -
uroporphyrinogen decarboxylase (uroporphyrinogen I) | UroporphyrinogenI + 4 proton -> 4 Carbon dioxide + Coproporphyrinogen I | cytosol | 4.1.1.37 | BCF_RS05360 | -